One subsystem of AGORA 1.03 Vibrio fluvialis PG41, a genome-scale metabolic model of Vibrio fluvialis PG41: 23 reactions and 31 genes.

1. aldehyde dehydrogenase (aminoacetaldehyde, nad[c])
   Aminoacetaldehyde + H2O + NAD+ <-> Glycine + 2 H+ + NADH  (cytosol)
   Genes: g.210314.CDS.4666 or g.210314.CDS.1501

2. 2-Oxogluterate synthase
   CO2 + NADH + Succinyl-CoA -> 2-Oxoglutarate + CoA + NAD+  (cytosol)
   Genes: ((g.210314.CDS.3140)) or ((g.210314.CDS.3689))

3. alcohol dehydrogenase (glycerol), EC 1.1.1.21, 1.1.1.72
   D-Glyceraldehyde + H+ + NADH <-> Glycerol + NAD+  (cytosol)
   Genes: g.210314.CDS.775 or g.210314.CDS.2996 or g.210314.CDS.39 or g.210314.CDS.4485

4. alcohol dehydrogenase (butanol), EC 1.1.1, 1.1.1.-
   butanol + NAD+ <-> Butanal + H+ + NADH  (cytosol)
   Genes: g.210314.CDS.1511

5. S lactate acetaldehyde lyase formate forming, irreversible
   (S)-lactate -> acetaldehyde + Formate  (cytosol)
   Genes: g.210314.CDS.2799

6. acetaldehyde dehydrogenase (acetylating), EC 1.2.1.10
   acetaldehyde + CoA + NAD+ <-> Acetyl-CoA + H+ + NADH  (cytosol)
   Genes: g.210314.CDS.2996

7. Acetyl-CoA:carbon-dioxide ligase (ADP-forming)
   Acetyl-CoA + Carboxybiotin-carboxyl-carrier protein -> Holocarboxylase (biotin covalent bound to Lys residue of apoC) + Malonyl-CoA  (cytosol)
   Genes: (g.210314.CDS.592 or g.210314.CDS.4756) and (g.210314.CDS.3233)

8. phosphotransacetylase, EC 2.3.1.8
   Acetyl-CoA + phosphate <-> Acetyl phosphate + CoA  (cytosol)
   Genes: g.210314.CDS.2784

9. acetate kinase, EC 2.7.2.1, 2.7.2.15
   acetate + ATP <-> Acetyl phosphate + ADP  (cytosol)
   Genes: g.210314.CDS.813 or g.210314.CDS.2168

10. acylphosphatase (2), EC 3.6.1.7
   Acetyl phosphate + H2O -> acetate + H+ + phosphate  (cytosol)
   Genes: g.210314.CDS.326

11. Pyrophosphate:acetate phosphotransferase
   acetate + Diphosphate -> Acetyl phosphate + phosphate  (cytosol)
   Genes: g.210314.CDS.1260

12. L-Lactate dehydrogenase, irreversible
   2 Ferricytochrome c + (S)-lactate -> 2 Ferrocytochrome C + 2 H+ + pyruvate  (cytosol)
   Genes: g.210314.CDS.3138 or g.210314.CDS.1220

13. D-Lactate Dehydrogenase, EC 1.1.1.28
   (R)-lactate + NAD+ <-> H+ + NADH + pyruvate  (cytosol)
   Genes: ((g.210314.CDS.2349)) or ((g.210314.CDS.2349))

14. pyruvate formate lyase, EC 2.3.1.54
   CoA + pyruvate -> Acetyl-CoA + Formate  (cytosol)
   Genes: ((g.210314.CDS.2259 or g.210314.CDS.4769 or g.210314.CDS.220)) or ((g.210314.CDS.985))

15. L-Lactate dehydrogenase (ubiquinone), EC 1.1.2.3
   (S)-lactate + Ubiquinone-8 -> pyruvate + Ubiquinol-8  (cytosol)
   Genes: g.210314.CDS.1220 or g.210314.CDS.3138

16. L-Lactate dehydrogenase (menaquinone), EC 1.1.2.3
   (S)-lactate + Menaquinone 8 -> Menaquinol 8 + pyruvate  (cytosol)
   Genes: g.210314.CDS.1220 or g.210314.CDS.3138

17. Malic Enzyme (NADP), EC 1.1.1.40
   (S)-malate(2-) + NADP+ -> CO2 + NADPH + pyruvate  (cytosol)
   Genes: g.210314.CDS.1130

18. Methylglyoxal Synthase, EC 4.2.3.3
   Dihydroxyacetone phosphate -> methylglyoxal + phosphate  (cytosol)
   Genes: g.210314.CDS.4396

19. Lactoylglutathione Lyase, EC 4.4.1.5
   Reduced glutathione + methylglyoxal -> (R)-S-lactoylglutathionate(1-)  (cytosol)
   Genes: g.210314.CDS.414 or g.210314.CDS.83

20. Hydroxyacylglutathione Hydrolase, EC 3.1.2.6
   H2O + (R)-S-lactoylglutathionate(1-) -> Reduced glutathione + H+ + (R)-lactate  (cytosol)
   Genes: g.210314.CDS.3636

21. D-Lactate dehydrogenase irreversible
   2 Ferricytochrome c + (R)-lactate -> 2 Ferrocytochrome C + 2 H+ + pyruvate  (cytosol)
   Genes: g.210314.CDS.2349

22. D-lactate dehydrogenase
   (R)-lactate + Ubiquinone-8 -> pyruvate + Ubiquinol-8  (cytosol)
   Genes: g.210314.CDS.2349

23. phosphoenolpyruvate carboxylase, EC 4.1.1.31
   CO2 + H2O + Phosphoenolpyruvate -> H+ + Oxaloacetate + phosphate  (cytosol)
   Genes: g.210314.CDS.1648

Genes: g.210314.CDS.4666, g.210314.CDS.1501, g.210314.CDS.2996, g.210314.CDS.592, g.210314.CDS.4756, g.210314.CDS.3233, g.210314.CDS.813, g.210314.CDS.2168, g.210314.CDS.326, g.210314.CDS.3140, g.210314.CDS.3689, g.210314.CDS.775, g.210314.CDS.39, g.210314.CDS.4485, g.210314.CDS.1511, g.210314.CDS.2349, g.210314.CDS.3636, g.210314.CDS.2799, g.210314.CDS.414, g.210314.CDS.83, g.210314.CDS.3138, g.210314.CDS.1220, g.210314.CDS.1130, g.210314.CDS.4396, g.210314.CDS.2259, g.210314.CDS.4769, g.210314.CDS.220, g.210314.CDS.985, g.210314.CDS.1648, g.210314.CDS.1260, g.210314.CDS.2784

Subsystem: Pyruvate metabolism